One subsystem of AGORA2 Escherichia coli B185, a genome-scale metabolic model of Escherichia coli B185, version 2.01: 3 reactions and 4 genes.

1. Octopamine hydro-lyase (deaminating)
   p-Hydroxyphenylethanolamine ⇌ (4-hydroxyphenyl)acetaldehyde + Ammonium  (cytosol)
   Genes: ECDG_RS12565 or WP_024180072.1

2. NADH:trimethylamine-N-oxide oxidoreductase, irreversible
   FAD + H2O + trimethylamine → FADH2 + H+ + Trimethylamine N-oxide  (cytosol)
   Genes: ECDG_RS18685 or ECDG_RS14315

3. NADH:trimethylamine-N-oxide oxidorductase, irreversible
   2 H+ + NADH + Trimethylamine N-oxide → H2O + NAD+ + trimethylamine  (cytosol)
   Genes: ECDG_RS14315 or ECDG_RS18685

Genes: ECDG_RS18685, ECDG_RS14315, ECDG_RS12565, WP_024180072.1

Subsystem: Primary amine metabolism